Transport, Outer Membrane Porin in an organism or community that the file does not name (part 1 of 2)
Subsystem of 136 (SBRG/bigg_models), a genome-scale metabolic model of an organism or community that the file does not name. It holds 271 reactions and 7 genes.

reaction | equation | compartment | EC | gene rule | PMID
(R)-Propane-1,2-diol transport via diffusion (extracellular to periplasm) | (R)-Propane-1,2-diol [extracellular] <=> (R)-Propane-1,2-diol [periplasm] | several | - | ECIAI39_0410 or ECIAI39_2218 or ECIAI39_1697 or ECIAI39_2352 | -
(S)-Propane-1,2-diol transport via diffusion (extracellular to periplasm) | (S)-Propane-1,2-diol [extracellular] <=> (S)-Propane-1,2-diol [periplasm] | several | - | ECIAI39_0410 or ECIAI39_2218 or ECIAI39_1697 or ECIAI39_2352 | -
23cAMP transport via diffusion (extracellular to periplasm) | 2',3'-Cyclic AMP [extracellular] <=> 2',3'-Cyclic AMP [periplasm] | several | - | ECIAI39_0410 or ECIAI39_2218 or ECIAI39_1697 or ECIAI39_2352 | -
23cCMP transport via diffusion (extracellular to periplasm) | 2',3'-Cyclic CMP [extracellular] <=> 2',3'-Cyclic CMP [periplasm] | several | - | ECIAI39_0410 or ECIAI39_2218 or ECIAI39_1697 or ECIAI39_2352 | -
23cGMP transport via diffusion (extracellular to periplasm) | 2',3'-Cyclic GMP [extracellular] <=> 2',3'-Cyclic GMP [periplasm] | several | - | ECIAI39_0410 or ECIAI39_2218 or ECIAI39_1697 or ECIAI39_2352 | -
23cUMP transport via diffusion (extracellular to periplasm) | 2',3'-Cyclic UMP [extracellular] <=> 2',3'-Cyclic UMP [periplasm] | several | - | ECIAI39_0410 or ECIAI39_2218 or ECIAI39_1697 or ECIAI39_2352 | -
2,3-diaminopropionate transport via diffusion | 2,3-diaminopropionate [extracellular] <=> 2,3-diaminopropionate [periplasm] | several | - | ECIAI39_0410 or ECIAI39_2218 or ECIAI39_1697 or ECIAI39_2352 | -
Meso-2,6-Diaminoheptanedioate transport via diffusion (extracellular to periplasm) | meso-2,6-Diaminoheptanedioate [extracellular] <=> meso-2,6-Diaminoheptanedioate [periplasm] | several | - | ECIAI39_0410 or ECIAI39_2218 or ECIAI39_1697 or ECIAI39_2352 | -
Dihydroxyphenylacetaldehyde transport via diffusion (extracellular to periplasm) | 3,4-Dihydroxyphenylacetaldehyde [extracellular] <=> 3,4-Dihydroxyphenylacetaldehyde [periplasm] | several | - | ECIAI39_0410 or ECIAI39_2218 or ECIAI39_1697 or ECIAI39_2352 | -
3AMP transport via diffusion (extracellular to periplasm) | 3'-AMP [extracellular] <=> 3'-AMP [periplasm] | several | - | ECIAI39_0410 or ECIAI39_2218 or ECIAI39_1697 or ECIAI39_2352 | -
3CMP transport via diffusion (extracellular to periplasm) | 3'-cmp [extracellular] <=> 3'-cmp [periplasm] | several | - | ECIAI39_0410 or ECIAI39_2218 or ECIAI39_1697 or ECIAI39_2352 | -
3GMP transport via diffusion (extracellular to periplasm) | 3'-GMP [extracellular] <=> 3'-GMP [periplasm] | several | - | ECIAI39_2218 or ECIAI39_1697 or ECIAI39_2352 or ECIAI39_0410 | -
3-hydroxypropionate transport via diffusion (extracellular to periplasm) | 3-Hydroxypropanoate [extracellular] <=> 3-Hydroxypropanoate [periplasm] | several | - | ECIAI39_1697 or ECIAI39_2218 or ECIAI39_2352 or ECIAI39_0410 | -
LalaDgluMdap (tripeptide) transport via diffusion (extracellular to periplasm) | L-alanine-D-glutamate-meso-2,6-diaminoheptanedioate [extracellular] <=> L-alanine-D-glutamate-meso-2,6-diaminoheptanedioate [periplasm] | several | - | ECIAI39_0410 or ECIAI39_2218 or ECIAI39_1697 or ECIAI39_2352 | -
3UMP transport via diffusion (extracellular to periplasm) | 3'-UMP [extracellular] <=> 3'-UMP [periplasm] | several | - | ECIAI39_0410 or ECIAI39_2218 or ECIAI39_1697 or ECIAI39_2352 | -
4-hydroxyphenylacetaldehyde transport via diffusion (extracellular to periplasm) | 4-Hydroxyphenylacetaldehyde [extracellular] <=> 4-Hydroxyphenylacetaldehyde [periplasm] | several | - | ECIAI39_0410 or ECIAI39_2218 or ECIAI39_1697 or ECIAI39_2352 | -
LalaDgluMdapDala (pentapeptide) transport via diffusion (extracellular to periplasm) | L-alanine-D-glutamate-meso-2,6-diaminoheptanedioate-D-alanine [extracellular] <=> L-alanine-D-glutamate-meso-2,6-diaminoheptanedioate-D-alanine [periplasm] | several | - | ECIAI39_0410 or ECIAI39_2218 or ECIAI39_1697 or ECIAI39_2352 | -
5-Dehydro-D-gluconate transport via diffusion (extracellular to periplasm) | 5-Dehydro-D-gluconate [extracellular] <=> 5-Dehydro-D-gluconate [periplasm] | several | - | ECIAI39_0410 or ECIAI39_2218 or ECIAI39_2352 or ECIAI39_1697 | -
5-Methylthio-D-ribose transport via proton diffusion (extracellular to periplasm) | 5-Methylthio-D-ribose [extracellular] <=> 5-Methylthio-D-ribose [periplasm] | several | - | ECIAI39_1697 or ECIAI39_2218 or ECIAI39_2352 or ECIAI39_0410 | -
4-aminobutyrate transport via diffusion (extracellular to periplasm) | 4-Aminobutanoate [extracellular] <=> 4-Aminobutanoate [periplasm] | several | - | ECIAI39_0410 or ECIAI39_2218 or ECIAI39_1697 or ECIAI39_2352 | -
Acetoacetate transport via diffusion (extracellular to periplasm) | Acetoacetate [extracellular] <=> Acetoacetate [periplasm] | several | - | ECIAI39_0410 or ECIAI39_2218 or ECIAI39_1697 or ECIAI39_2352 | -
Acetaldehyde transport via diffusion (extracellular to periplasm) | Acetaldehyde [extracellular] <=> Acetaldehyde [periplasm] | several | - | ECIAI39_0410 or ECIAI39_2218 or ECIAI39_1697 or ECIAI39_2352 | -
N-acetyl-D-galactosamine 1-phosphate transport via diffusion (extracellular to periplasm) | N-Acetyl-D-galactosamine 1-phosphate [extracellular] <=> N-Acetyl-D-galactosamine 1-phosphate [periplasm] | several | - | ECIAI39_0410 or ECIAI39_2218 or ECIAI39_1697 or ECIAI39_2352 | -
N-acetyl-D-galactosamine transport via diffusion (extracellular to periplasm) | N-Acetyl-D-galactosamine [extracellular] <=> N-Acetyl-D-galactosamine [periplasm] | several | - | ECIAI39_0410 or ECIAI39_2218 or ECIAI39_1697 or ECIAI39_2352 | -
N-acetyl-D-glucosamine 1-phosphate transport via diffusion (extracellular to periplasm) | N-Acetyl-D-glucosamine 1-phosphate [extracellular] <=> N-Acetyl-D-glucosamine 1-phosphate [periplasm] | several | - | ECIAI39_0410 or ECIAI39_2218 or ECIAI39_1697 or ECIAI39_2352 | -
N-Acetyl-D-glucosamine transport via diffusion (extracellular to periplasm) | N-Acetyl-D-glucosamine [extracellular] <=> N-Acetyl-D-glucosamine [periplasm] | several | - | ECIAI39_0410 or ECIAI39_2218 or ECIAI39_1697 or ECIAI39_2352 | -
N-acetyl-D-mannosamine transport via diffusion (extracellular to periplasm) | N-Acetyl-D-mannosamine [extracellular] <=> N-Acetyl-D-mannosamine [periplasm] | several | - | ECIAI39_0410 or ECIAI39_2218 or ECIAI39_1697 or ECIAI39_2352 | -
N-acetylmuramate transport via diffusion (extracellular to periplasm) | N-Acetylmuramate [extracellular] => N-Acetylmuramate [periplasm] | several | - | ECIAI39_0410 or ECIAI39_2218 or ECIAI39_1697 or ECIAI39_2352 | -
O-Acetyl-L-serine transport via diffusion (extracellular to periplasm) | O-Acetyl-L-serine [extracellular] <=> O-Acetyl-L-serine [periplasm] | several | - | ECIAI39_1697 or ECIAI39_2352 or ECIAI39_0410 or ECIAI39_2218 | -
Acetate transport via diffusion (extracellular to periplasm) | Acetate [extracellular] <=> Acetate [periplasm] | several | - | ECIAI39_0410 or ECIAI39_2218 or ECIAI39_1697 or ECIAI39_2352 | -
Adenine transport via diffusion (extracellular to periplasm) | Adenine [extracellular] <=> Adenine [periplasm] | several | - | ECIAI39_0410 or ECIAI39_2218 or ECIAI39_1697 or ECIAI39_2352 | -
Agmatine transport via diffusion (extracellular to periplasm) | Agmatine [extracellular] <=> Agmatine [periplasm] | several | - | ECIAI39_0410 or ECIAI39_2218 or ECIAI39_1697 or ECIAI39_2352 | -
Alpha-ketoglutarate transport via diffusion (extracellular to periplasm) | 2-Oxoglutarate [extracellular] <=> 2-Oxoglutarate [periplasm] | several | - | ECIAI39_0410 or ECIAI39_2218 or ECIAI39_1697 or ECIAI39_2352 | -
D-alanyl-D-alanine (DalaDala) transport via diffusion (extracellular to periplasm) | D-Alanyl-D-alanine [extracellular] <=> D-Alanyl-D-alanine [periplasm] | several | - | ECIAI39_0410 or ECIAI39_2218 or ECIAI39_1697 or ECIAI39_2352 | -
L-alanine transport via diffusion (extracellular to periplasm) | L-Alanine [extracellular] <=> L-Alanine [periplasm] | several | - | ECIAI39_0410 or ECIAI39_2218 or ECIAI39_1697 or ECIAI39_2352 | -
Allantoin transport via diffusion (extracellular to periplasm) | Allantoin [extracellular] <=> Allantoin [periplasm] | several | - | ECIAI39_0410 or ECIAI39_2218 or ECIAI39_1697 or ECIAI39_2352 | -
Allose transport via diffusion (extracellular to periplasm) | D-Allose [extracellular] <=> D-Allose [periplasm] | several | - | ECIAI39_0410 or ECIAI39_2218 or ECIAI39_1697 or ECIAI39_2352 | -
AMP transport via diffusion (extracellular to periplasm) | AMP [extracellular] <=> AMP [periplasm] | several | - | ECIAI39_2352 or ECIAI39_2218 or ECIAI39_1697 or ECIAI39_0410 | -
GlcNAc-anhMurNAc transport via diffusion (extracellular to periplasm) | N-Acetyl-D-glucosamine(anhydrous)N-Acetylmuramic acid [extracellular] <=> N-Acetyl-D-glucosamine(anhydrous)N-Acetylmuramic acid [periplasm] | several | - | ECIAI39_0410 or ECIAI39_2218 or ECIAI39_1697 or ECIAI39_2352 | -
Arbutin transport via diffusion (extracellular to periplasm) | Arbutin [extracellular] => Arbutin [periplasm] | several | - | ECIAI39_2352 or ECIAI39_1697 or ECIAI39_0410 or ECIAI39_2218 | -
L-arabinose transport via diffusion (extracellular to periplasm) | L-Arabinose [extracellular] <=> L-Arabinose [periplasm] | several | - | ECIAI39_0410 or ECIAI39_2218 or ECIAI39_1697 or ECIAI39_2352 | -
L-arginine transport via diffusion (extracellular to periplasm) | L-Arginine [extracellular] <=> L-Arginine [periplasm] | several | - | ECIAI39_0410 or ECIAI39_2218 or ECIAI39_1697 or ECIAI39_2352 | -
L-ascorbate transport via diffusion (extracellular to periplasm) | L-Ascorbate [extracellular] <=> L-Ascorbate [periplasm] | several | - | ECIAI39_0410 or ECIAI39_2218 or ECIAI39_1697 or ECIAI39_2352 | -
L-asparagine transport via diffusion (extracellular to periplasm) | L-Asparagine [extracellular] <=> L-Asparagine [periplasm] | several | - | ECIAI39_0410 or ECIAI39_2218 or ECIAI39_1697 or ECIAI39_2352 | -
Arsenite transport via diffusion (extracellular to periplasm) | arsenite [extracellular] <=> arsenite [periplasm] | several | - | ECIAI39_0410 or ECIAI39_2218 or ECIAI39_1697 or ECIAI39_2352 | -
L-aspartate transport via diffusion (extracellular to periplasm) | L-Aspartate [extracellular] <=> L-Aspartate [periplasm] | several | - | ECIAI39_0410 or ECIAI39_2218 or ECIAI39_1697 or ECIAI39_2352 | -
Beta-alanine transport via diffusion (extracellular to periplasm) | beta-Alanine [extracellular] <=> beta-Alanine [periplasm] | several | - | ECIAI39_0410 or ECIAI39_2218 or ECIAI39_1697 or ECIAI39_2352 | -
Biotin transport via diffusion (extracellular to periplasm) | Biotin [extracellular] <=> Biotin [periplasm] | several | - | ECIAI39_2352 or ECIAI39_1697 or ECIAI39_0410 or ECIAI39_2218 | -
Butanesulfonate transport via diffusion (extracellular to periplasm) | butanesulfonate [extracellular] <=> butanesulfonate [periplasm] | several | - | ECIAI39_0410 or ECIAI39_2218 or ECIAI39_1697 or ECIAI39_2352 | -
Butyrate transport via diffusion (extracellular to periplasm) | Butyrate (n-C4:0) [extracellular] <=> Butyrate (n-C4:0) [periplasm] | several | - | ECIAI39_0410 or ECIAI39_2218 or ECIAI39_1697 or ECIAI39_2352 | -
Calcium (Ca+2) transport via diffusion (extracellular to periplasm) | Calcium [extracellular] <=> Calcium [periplasm] | several | 3.6.3.8 | ECIAI39_0410 or ECIAI39_2218 or ECIAI39_1697 or ECIAI39_2352 | -
Cadmium (Cd+2) transport via diffusion (extracellular to periplasm) | Cadmium [extracellular] <=> Cadmium [periplasm] | several | - | ECIAI39_0410 or ECIAI39_2218 or ECIAI39_1697 or ECIAI39_2352 | -
L-Cysteinylglycine transport via diffusion (extracellular to periplasm) | Cys-Gly [extracellular] <=> Cys-Gly [periplasm] | several | - | ECIAI39_0410 or ECIAI39_2218 or ECIAI39_1697 or ECIAI39_2352 | -
Choline transport via diffusion (extracellular to periplasm) | Choline [extracellular] <=> Choline [periplasm] | several | - | ECIAI39_0410 or ECIAI39_2218 or ECIAI39_1697 or ECIAI39_2352 | -
Chitobiose transport via diffusion (extracellular to periplasm) | N,N'-diacetylchitobiose [extracellular] <=> N,N'-diacetylchitobiose [periplasm] | several | - | ECIAI39_2352 or ECIAI39_2218 or ECIAI39_1697 or ECIAI39_0410 | -
Citrate transport via diffusion (extracellular to periplasm) | Citrate [extracellular] <=> Citrate [periplasm] | several | - | ECIAI39_0410 or ECIAI39_2218 or ECIAI39_1697 or ECIAI39_2352 | -
Chloride (Cl-1) transport via diffusion (extracellular to periplasm) | Chloride [extracellular] <=> Chloride [periplasm] | several | - | ECIAI39_0410 or ECIAI39_2218 or ECIAI39_1697 or ECIAI39_2352 | -
CMP transport via diffusion (extracellular to periplasm) | CMP [extracellular] <=> CMP [periplasm] | several | - | ECIAI39_0410 or ECIAI39_2218 or ECIAI39_1697 or ECIAI39_2352 | -
Chloramphenicol transport via diffusion (extracellular to periplasm) | Chloramphenicol [extracellular] <=> Chloramphenicol [periplasm] | several | - | ECIAI39_1697 or ECIAI39_2352 or ECIAI39_2218 or ECIAI39_0410 | -
CO2 transport via diffusion (extracellular to periplasm) | CO2 [extracellular] <=> CO2 [periplasm] | several | - | ECIAI39_0410 or ECIAI39_2218 or ECIAI39_1697 or ECIAI39_2352 | -
Cobalt (Co+2) transport via diffusion (extracellular to periplasm) | Co2+ [extracellular] <=> Co2+ [periplasm] | several | - | ECIAI39_0410 or ECIAI39_2218 or ECIAI39_1697 or ECIAI39_2352 | -
D-carnitine transport via diffusion (extracellular to periplasm) | D-Carnitine [extracellular] <=> D-Carnitine [periplasm] | several | - | ECIAI39_1697 or ECIAI39_2352 or ECIAI39_2218 or ECIAI39_0410 | -
L-carnitine transport via diffusion (extracellular to periplasm) | L-Carnitine [extracellular] <=> L-Carnitine [periplasm] | several | - | ECIAI39_0410 or ECIAI39_2218 or ECIAI39_1697 or ECIAI39_2352 | -
Cytosine transport via diffusion (extracellular to periplasm) | Cytosine [extracellular] <=> Cytosine [periplasm] | several | - | ECIAI39_0410 or ECIAI39_2218 or ECIAI39_1697 or ECIAI39_2352 | -
Copper (Cu+2) transport via diffusion (extracellular to periplasm) | Cu2+ [extracellular] <=> Cu2+ [periplasm] | several | - | ECIAI39_2352 or ECIAI39_0410 or ECIAI39_2218 or ECIAI39_1697 | -
Copper (Cu+1) transport via diffusion (extracellular to periplasm) | Cu+ [extracellular] <=> Cu+ [periplasm] | several | - | ECIAI39_0410 or ECIAI39_2218 or ECIAI39_1697 or ECIAI39_2352 | -
Cyanide transport via diffusion (extracellular to periplasm) | Hydrogen cyanide [extracellular] <=> Hydrogen cyanide [periplasm] | several | - | ECIAI39_0410 or ECIAI39_2218 or ECIAI39_1697 or ECIAI39_2352 | -
Cyanate transport via diffusion (extracellular to periplasm) | Cyanate [extracellular] <=> Cyanate [periplasm] | several | - | ECIAI39_0410 or ECIAI39_2218 or ECIAI39_1697 or ECIAI39_2352 | -
D-cysteine transport via diffusion (extracellular to periplasm) | D-Cysteine [extracellular] <=> D-Cysteine [periplasm] | several | - | ECIAI39_0410 or ECIAI39_2218 or ECIAI39_1697 or ECIAI39_2352 | -
L-cysteine transport via diffusion (extracellular to periplasm) | L-Cysteine [extracellular] <=> L-Cysteine [periplasm] | several | - | ECIAI39_0410 or ECIAI39_2218 or ECIAI39_1697 or ECIAI39_2352 | -
Cytidine transport via diffusion (extracellular to periplasm) | Cytidine [extracellular] <=> Cytidine [periplasm] | several | - | ECIAI39_0410 or ECIAI39_2218 or ECIAI39_1697 or ECIAI39_2352 | -
D-LACtex | D-Lactate [extracellular] <=> D-Lactate [periplasm] | several | - | ECIAI39_0410 or ECIAI39_2218 or ECIAI39_1697 or ECIAI39_2352 | -
D-Alanine transport via diffusion (extracellular to periplasm) | D-Alanine [extracellular] <=> D-Alanine [periplasm] | several | - | ECIAI39_0410 or ECIAI39_2218 or ECIAI39_1697 or ECIAI39_2352 | -
DAMP transport via diffusion (extracellular to periplasm) | dAMP [extracellular] <=> dAMP [periplasm] | several | - | ECIAI39_0410 or ECIAI39_2218 or ECIAI39_1697 or ECIAI39_2352 | -
1,5-Diaminopentane transport via diffusion (extracellular to periplasm) | 1,5-Diaminopentane [extracellular] <=> 1,5-Diaminopentane [periplasm] | several | - | ECIAI39_0410 or ECIAI39_2218 or ECIAI39_1697 or ECIAI39_2352 | -
Decanoate transport via diffusion (extracellular to periplasm) | Decanoate (n-C10:0) [extracellular] <=> Decanoate (n-C10:0) [periplasm] | several | - | ECIAI39_0410 or ECIAI39_2218 or ECIAI39_1697 or ECIAI39_2352 | -
DCMP transport via diffusion (extracellular to periplasm) | dCMP [extracellular] <=> dCMP [periplasm] | several | - | ECIAI39_0410 or ECIAI39_2218 or ECIAI39_1697 or ECIAI39_2352 | -
2-dehydro-3-deoxy-D-gluconate transport via diffusion (extracellular to periplasm) | 2-Dehydro-3-deoxy-D-gluconate [extracellular] <=> 2-Dehydro-3-deoxy-D-gluconate [periplasm] | several | - | ECIAI39_2218 or ECIAI39_1697 or ECIAI39_2352 or ECIAI39_0410 | -
DGMP transport via diffusion (extracellular to periplasm) | dGMP [extracellular] <=> dGMP [periplasm] | several | - | ECIAI39_0410 or ECIAI39_2218 or ECIAI39_1697 or ECIAI39_2352 | -
Deoxyguanosine transport via diffusion (extracellular to periplasm) | Deoxyguanosine [extracellular] <=> Deoxyguanosine [periplasm] | several | - | ECIAI39_0410 or ECIAI39_2218 or ECIAI39_1697 or ECIAI39_2352 | -
Dihydroxyacetone transport via diffusion (extracellular to periplasm) | Dihydroxyacetone [extracellular] <=> Dihydroxyacetone [periplasm] | several | - | ECIAI39_0410 or ECIAI39_2218 or ECIAI39_1697 or ECIAI39_2352 | -
DIMP transport via diffusion (extracellular to periplasm) | dIMP [extracellular] <=> dIMP [periplasm] | several | - | ECIAI39_0410 or ECIAI39_2218 or ECIAI39_1697 or ECIAI39_2352 | -
Deoxyinosine transport via diffusion (extracellular to periplasm) | Deoxyinosine [extracellular] <=> Deoxyinosine [periplasm] | several | - | ECIAI39_0410 or ECIAI39_2218 or ECIAI39_1697 or ECIAI39_2352 | -
Dimethyl sulfoxide transport via diffusion (extracellular to periplasm) | Dimethyl sulfoxide [extracellular] <=> Dimethyl sulfoxide [periplasm] | several | - | ECIAI39_0410 or ECIAI39_2218 or ECIAI39_1697 or ECIAI39_2352 | -
Dimethyl sulfide transport via diffusion (extracellular to periplasm) | Dimethyl sulfide [extracellular] <=> Dimethyl sulfide [periplasm] | several | - | ECIAI39_0410 or ECIAI39_2218 or ECIAI39_1697 or ECIAI39_2352 | -
Dopamine transport via diffusion (extracellular to periplasm) | Dopamine [extracellular] <=> Dopamine [periplasm] | several | - | ECIAI39_0410 or ECIAI39_2218 or ECIAI39_1697 or ECIAI39_2352 | -
Doxorubicin transport via diffusion (extracellular to periplasm) | doxorubicin [extracellular] <=> doxorubicin [periplasm] | several | - | ECIAI39_1697 or ECIAI39_2352 or ECIAI39_2218 or ECIAI39_0410 | -
D-serine transport via diffusion (extracellular to periplasm) | D-Serine [extracellular] <=> D-Serine [periplasm] | several | - | ECIAI39_0410 or ECIAI39_2218 or ECIAI39_1697 or ECIAI39_2352 | -
DTMP transport via diffusion (extracellular to periplasm) | dTMP [extracellular] <=> dTMP [periplasm] | several | - | ECIAI39_0410 or ECIAI39_2218 or ECIAI39_1697 or ECIAI39_2352 | -
DUMP transport via diffusion (extracellular to periplasm) | dUMP [extracellular] <=> dUMP [periplasm] | several | - | ECIAI39_0410 or ECIAI39_2218 or ECIAI39_1697 or ECIAI39_2352 | -
Ethanolamine transport via diffusion (extracellular) | Ethanolamine [extracellular] <=> Ethanolamine [periplasm] | several | - | ECIAI39_0410 or ECIAI39_2218 or ECIAI39_1697 or ECIAI39_2352 | -
Ethanesulfonate transport via diffusion (extracellular to periplasm) | ethanesulfonate [extracellular] <=> ethanesulfonate [periplasm] | several | - | ECIAI39_0410 or ECIAI39_2218 or ECIAI39_1697 or ECIAI39_2352 | -
Ethanol transport via diffusion (extracellular to periplasm) | Ethanol [extracellular] <=> Ethanol [periplasm] | several | - | ECIAI39_0410 or ECIAI39_2218 or ECIAI39_1697 or ECIAI39_2352 | -
Fructose 6-phosphate transport via diffusion (extracellular to periplasm) | D-Fructose 6-phosphate [extracellular] <=> D-Fructose 6-phosphate [periplasm] | several | - | ECIAI39_0410 or ECIAI39_2218 or ECIAI39_1697 or ECIAI39_2352 | -
Formaldehyde transport via diffusion (extracellular to periplasm) | Formaldehyde [extracellular] <=> Formaldehyde [periplasm] | several | - | ECIAI39_0410 or ECIAI39_2218 or ECIAI39_1697 or ECIAI39_2352 | -
Iron (II) transport via diffusion (extracellular to periplasm) | Fe2+ [extracellular] <=> Fe2+ [periplasm] | several | - | ECIAI39_0410 or ECIAI39_2218 or ECIAI39_1697 or ECIAI39_2352 | -
Iron (III) transport via diffusion (extracellular to periplasm) | Fe3+ [extracellular] <=> Fe3+ [periplasm] | several | - | ECIAI39_0410 or ECIAI39_2218 or ECIAI39_1697 or ECIAI39_2352 | -
Formate transport via diffusion (extracellular to periplasm) | Formate [extracellular] <=> Formate [periplasm] | several | - | ECIAI39_0410 or ECIAI39_2218 or ECIAI39_1697 or ECIAI39_2352 | -
Fructoselysine transporter via diffusion (extracellular) | fructoselysine [extracellular] <=> fructoselysine [periplasm] | several | - | ECIAI39_0410 or ECIAI39_2218 or ECIAI39_1697 or ECIAI39_2352 | -
D-fructuronate transport via diffusion (extracellular) | D-Fructuronate [extracellular] <=> D-Fructuronate [periplasm] | several | - | ECIAI39_0410 or ECIAI39_2218 or ECIAI39_1697 or ECIAI39_2352 | -
D-fructose transport via diffusion (extracellular to periplasm) | D-Fructose [extracellular] <=> D-Fructose [periplasm] | several | - | ECIAI39_0410 or ECIAI39_2218 or ECIAI39_1697 or ECIAI39_2352 | -
L-fucose transport via diffusion (extracellular to periplasm) | L-Fucose [extracellular] <=> L-Fucose [periplasm] | several | - | ECIAI39_0410 or ECIAI39_2218 or ECIAI39_1697 or ECIAI39_2352 | -
Fumarate transport via diffusion (extracellular to periplasm) | Fumarate [extracellular] <=> Fumarate [periplasm] | several | - | ECIAI39_0410 or ECIAI39_2218 or ECIAI39_1697 or ECIAI39_2352 | -
Fusidic acid transport via diffusion (extracellular to periplasm) | fusidic acid [extracellular] <=> fusidic acid [periplasm] | several | - | ECIAI39_1697 or ECIAI39_2352 or ECIAI39_2218 or ECIAI39_0410 | -
D-glucose 1-phosphate transport via diffusion | D-Glucose 1-phosphate [extracellular] <=> D-Glucose 1-phosphate [periplasm] | several | - | ECIAI39_0410 or ECIAI39_2218 or ECIAI39_1697 or ECIAI39_2352 | -
Glycero-3-phosphocholine transport via diffusion (extracellular to periplasm) | sn-Glycero-3-phosphocholine [extracellular] <=> sn-Glycero-3-phosphocholine [periplasm] | several | - | ECIAI39_0410 or ECIAI39_2218 or ECIAI39_1697 or ECIAI39_2352 | -
Glycero-3-phosphoethanolamine transport via diffusion (extracellular to periplasm) | sn-Glycero-3-phosphoethanolamine [extracellular] <=> sn-Glycero-3-phosphoethanolamine [periplasm] | several | - | ECIAI39_2218 or ECIAI39_1697 or ECIAI39_2352 or ECIAI39_0410 | -
Glycerophoglycerol transport via diffusion (extracellular to periplasm) | Glycerophosphoglycerol [extracellular] <=> Glycerophosphoglycerol [periplasm] | several | - | ECIAI39_0410 or ECIAI39_2218 or ECIAI39_1697 or ECIAI39_2352 | -
Glycero-3-phospho-1-inositol transport via diffusion (extracellular to periplasm) | sn-Glycero-3-phospho-1-inositol [extracellular] <=> sn-Glycero-3-phospho-1-inositol [periplasm] | several | - | ECIAI39_0410 or ECIAI39_2218 or ECIAI39_1697 or ECIAI39_2352 | -
Glycerophosphserine transport via diffusion (extracellular to periplasm) | Glycerophosphoserine [extracellular] <=> Glycerophosphoserine [periplasm] | several | - | ECIAI39_0410 or ECIAI39_2218 or ECIAI39_1697 or ECIAI39_2352 | -
Glucose 6-phosphate transport via diffusion (extracellular to periplasm) | D-Glucose 6-phosphate [extracellular] <=> D-Glucose 6-phosphate [periplasm] | several | - | ECIAI39_0410 or ECIAI39_2218 or ECIAI39_1697 or ECIAI39_2352 | -
D-galactose 1-phosphate transport via diffusion (extracellular to periplasm) | alpha-D-Galactose 1-phosphate [extracellular] <=> alpha-D-Galactose 1-phosphate [periplasm] | several | - | ECIAI39_0410 or ECIAI39_2218 or ECIAI39_1697 or ECIAI39_2352 | -
Beta D-galactose transport via diffusion (extracellular to periplasm) | beta D-Galactose [extracellular] <=> beta D-Galactose [periplasm] | several | - | ECIAI39_0410 or ECIAI39_2218 or ECIAI39_1697 or ECIAI39_2352 | -
L-galactonate transport via diffusion (extracellular to periplasm) | L-Galactonate [extracellular] <=> L-Galactonate [periplasm] | several | - | ECIAI39_2352 or ECIAI39_1697 or ECIAI39_2218 or ECIAI39_0410 | -
D-galactonate transport via diffusion (extracellular to periplasm) | D-Galactonate [extracellular] <=> D-Galactonate [periplasm] | several | - | ECIAI39_0410 or ECIAI39_2218 or ECIAI39_1697 or ECIAI39_2352 | -
D-galactarte transport via diffusion (extracellular to periplasm) | D-Galactarate [extracellular] <=> D-Galactarate [periplasm] | several | - | ECIAI39_0410 or ECIAI39_2218 or ECIAI39_1697 or ECIAI39_2352 | -
Galactitol transport via diffusion (extracellular to periplasm) | Galactitol [extracellular] <=> Galactitol [periplasm] | several | - | ECIAI39_0410 or ECIAI39_2218 or ECIAI39_1697 or ECIAI39_2352 | -
D-galacturonate transport via diffusion (extracellular to periplasm) | D-Galacturonate [extracellular] <=> D-Galacturonate [periplasm] | several | - | ECIAI39_0410 or ECIAI39_2218 or ECIAI39_1697 or ECIAI39_2352 | -
D-galactose transport via diffusion (extracellular to periplasm) | D-Galactose [extracellular] <=> D-Galactose [periplasm] | several | - | ECIAI39_0410 or ECIAI39_2218 or ECIAI39_1697 or ECIAI39_2352 | -
D-glucosamine 6-phosphate transport via diffusion (extracellular to periplasm) | D-Glucosamine 6-phosphate [extracellular] <=> D-Glucosamine 6-phosphate [periplasm] | several | - | ECIAI39_0410 or ECIAI39_2218 or ECIAI39_1697 or ECIAI39_2352 | -
D-glucosamine transport via diffusion (extracellular to periplasm) | D-Glucosamine [extracellular] <=> D-Glucosamine [periplasm] | several | - | ECIAI39_0410 or ECIAI39_2218 or ECIAI39_1697 or ECIAI39_2352 | -
Gamma-butyrobetaine transport via diffusion (extracellular to periplasm) | gamma-butyrobetaine [extracellular] <=> gamma-butyrobetaine [periplasm] | several | - | ECIAI39_0410 or ECIAI39_2218 or ECIAI39_1697 or ECIAI39_2352 | -
GDP transport via diffusion (extracellular to periplasm) | GDP [extracellular] <=> GDP [periplasm] | several | - | ECIAI39_1697 or ECIAI39_2352 or ECIAI39_2218 or ECIAI39_0410 | -
D-gluconate transport via diffusion (extracellular to periplasm) | D-Gluconate [extracellular] <=> D-Gluconate [periplasm] | several | - | ECIAI39_0410 or ECIAI39_2218 or ECIAI39_1697 or ECIAI39_2352 | -
D-glucarate transport via diffusion (extracellular to periplasm) | D-Glucarate [extracellular] <=> D-Glucarate [periplasm] | several | - | ECIAI39_0410 or ECIAI39_2218 or ECIAI39_1697 or ECIAI39_2352 | -
D-glucuronate 1-phosphate transport via diffusion (extracellular to periplasm) | D-Glucuronate 1-phosphate [extracellular] <=> D-Glucuronate 1-phosphate [periplasm] | several | - | ECIAI39_0410 or ECIAI39_2218 or ECIAI39_1697 or ECIAI39_2352 | -
D-glucuronat transport via diffusion (extracellular to periplasm) | D-Glucuronate [extracellular] <=> D-Glucuronate [periplasm] | several | - | ECIAI39_0410 or ECIAI39_2218 or ECIAI39_1697 or ECIAI39_2352 | -
Glucose transport via diffusion (extracellular to periplasm) | D-Glucose [extracellular] <=> D-Glucose [periplasm] | several | - | ECIAI39_0410 or ECIAI39_2218 or ECIAI39_1697 or ECIAI39_2352 | -
L-glutamine transport via diffusion (extracellular to periplasm) | L-Glutamine [extracellular] <=> L-Glutamine [periplasm] | several | - | ECIAI39_0410 or ECIAI39_2218 or ECIAI39_1697 or ECIAI39_2352 | -
L-glutamate transport via diffusion (extracellular to periplasm) | L-Glutamate [extracellular] <=> L-Glutamate [periplasm] | several | - | ECIAI39_0410 or ECIAI39_2218 or ECIAI39_1697 or ECIAI39_2352 | -
Glyceraldehyde transport via diffusion (extracellular to periplasm) | D-Glyceraldehyde [extracellular] <=> D-Glyceraldehyde [periplasm] | several | - | ECIAI39_0410 or ECIAI39_2218 or ECIAI39_1697 or ECIAI39_2352 | -
Glycine betaine transport via diffusion (extracellular to periplasm) | Glycine betaine [extracellular] <=> Glycine betaine [periplasm] | several | - | ECIAI39_0410 or ECIAI39_2218 or ECIAI39_1697 or ECIAI39_2352 | -
Glycerol-2-phosphate transport via diffusion (extracellular to periplasm) | Glycerol 2-phosphate [extracellular] <=> Glycerol 2-phosphate [periplasm] | several | - | ECIAI39_2352 or ECIAI39_0410 or ECIAI39_2218 or ECIAI39_1697 | -